CLaspsy62_BM7 (cristalzucsd/Liberibacter), a genome-scale metabolic model of an organism or community that the file does not name: subsystems with one or two reactions

Synthesis and degradation of Ketones Bodies
1. 3-HYDROXYBUTYRATE-DEHYDROGENASE-RXN (BDH), EC 1.1.1.30
   NAD+ + (R)-3-Hydroxybutanoate ⇌ H+ + NADH + Acetoacetate  (unknownCompartment1)
   Genes: VBICanLib130745_0718
2. Hydroxymethylglutaryl-CoA lyase (HMGL), EC 4.1.3.4
   Hydroxymethylglutaryl CoA → Acetyl-CoA + Acetoacetate  (unknownCompartment1)
   Genes: VBICanLib130745_0081

B-Ketoadipate pathway
1. Benzoate transport in via proton symport (periplasm) (BZt1pp)
   H+ (h_p_u) + Benzoate (bz_p_u) ⇌ H+ (h_c_u) + Benzoate (bz_c_u)  (unknownCompartment1)
   Genes: VBICanLib130745_0297
2. MUCCY kt (MUCCY_kt), EC 5.5.1.2
   H+ + Cis,cis-Butadiene-1,2,4-tricarboxylate → 4-Carboxymuconolactone  (unknownCompartment1)
   Genes: VBICanLib130745_0916

Biomass and maintenance functions
1. BiomassKT TEMP (BIOMASS_KT_TEMP)
   0.00013 NADP+ + 0.0004 NADPH + 45.7318 ATP + 6e-06 CoA + 45.5608 H2O + 0.00215 NAD+ + 5e-05 NADH + 3e-06 Succinyl-CoA + 5e-05 Acetyl-CoA + 0.001 AMP + 0.25 L-Glutamate + 0.203 GTP + 1e-05 FAD + 0.25 L-Glutamine + 0.229 L-Aspartate + 0.035 Putrescine + 0.488 L-Alanine + 0.281 L-Arginine + 0.229 L-Asparagine + 0.146 L-Methionine + 0.582 Glycine + 0.0005 Siroheme + 0.131 L-Tyrosine + 0.0005 Phosphatidylglycerol (dihexadecanoyl, n-C16:0) + 0.054 L-Tryptophan + 0.326 L-Lysine + 0.05 5-Methyltetrahydrofolate + 0.0005 Cyclopropane phosphatidylethanolamine (dioctadec-11,12-cyclo-anoyl, n-C18:0 cyclo) + 0.0005 Phosphatidylglycerol (dioctadecanoyl, n-C18:0) + 0.0005 Cyclopropane phosphatidylglycerol (dihexadec-9,10-cyclo-anoyl, n-C16:0 cyclo) + 0.0005 Phosphatidylethanolamine (dioctadec-11-enoyl, n-C18:1) + 0.0005 Phosphatidylethanolamine (didodecanoyl, n-C12:0) + 0.126 CTP + 0.087 L-Cysteine + 0.276 L-Isoleucine + 0.0005 Phosphatidylglycerol (didodecanoyl, n-C12:0) + 0.0005 Phosphatidylethanolamine (dihexadecanoyl, n-C16:0) + 0.0254 DCTP + 0.402 L-Valine + 0.136 UTP + 0.176 L-Phenylalanine + 0.428 L-Leucine + 0.0005 Cyclopropane phosphatidylglycerol (dioctadec-11,12-cyclo-anoyl, n-C18:0 cyclo) + 0.0247 DTTP + 0.0247 DATP + 0.21 L-Proline + 0.0005 Phosphatidylethanolamine (dihexadec-9enoyl, n-C16:1) + 0.09 L-Histidine + 0.0005 Cyclopropane phosphatidylethanolamine (dihexadec-9,10-cyclo-anoyl, n-C16:0 cyclo) + 0.241 L-Threonine + 0.205 L-Serine + 0.0005 Heme O + 0.003 UDPglucose + 0.0254 DGTP + 0.0005 Phosphatidylethanolamine (dioctadecanoyl, n-C18:0) → 45.5603 H+ + 45.5608 ADP + 0.7302 Diphosphate + 45.5628 Phosphate  (unknownCompartment1)

Methane Metabolism
1. FALDDH
   O2 + 2 Ferrocytochrome c + 2 Formaldehyde → 4 H+ + 2 Formate + 2 Cytochrome c  (unknownCompartment1)
2. Formate dehydrogenase (FDH), EC 1.2.1.2
   NAD+ + Formate → CO2 + NADH  (unknownCompartment1)
   Genes: VBICanLib130745_0787 and VBICanLib130745_0786 and VBICanLib130745_0785

Purine metabolism
1. Glutamine phosphoribosyldiphosphate amidotransferase (GLUPRT), EC 2.4.2.14
   H2O + L-Glutamine + 5-Phospho-alpha-D-ribose 1-diphosphate → Diphosphate + L-Glutamate + 5-Phospho-beta-D-ribosylamine  (unknownCompartment1)
   Genes: VBICanLib130745_0238

Nitrogen Metabolism
1. Glycine cleavage system, cytosol (GLYCL_2), EC 1.4.4.2, 1.8.1.4, 2.1.2.10
   CO2 + NADH + Ammonium + 5,10-Methylenetetrahydrofolate → NAD+ + 5,6,7,8-Tetrahydrofolate + Glycine  (unknownCompartment1)
   Genes: VBICanLib130745_0569 or VBICanLib130745_1002 or VBICanLib130745_1004 or VBICanLib130745_0569 or VBICanLib130745_1002 or VBICanLib130745_1004
2. Carboxylic acid dissociation (H2CO3D)
   CO2 + H2O ⇌ Carbonic acid  (unknownCompartment1)
   Genes: VBICanLib130745_0582

Glutathione Metabolism
1. Glutathione peridoxase (GTHPi), EC 1.11.1.9
   Hydrogen peroxide + 2 Reduced glutathione ⇌ 2 H2O + Oxidized glutathione  (unknownCompartment1)

Phenylacetyl-CoA pathway
1. 3-hydroxyadipyl-CoA dehydrogenase (HADPCOADH)
   (3S)-3-Hydroxyadipyl-CoA → 3-Oxoadipyl-CoA + Hydrogen  (unknownCompartment1)

Homogentisate Pathway
1. Homogentisateoxygen 1 2 oxidoreductase  decyclizing (HGNTOR), EC 1.13.11.5
   O2 + Homogentisate → H+ + 4 Maleylacetoacetate  (unknownCompartment1)
2. Tyrosine transaminase (TYRTA), EC 2.6.1.1, 2.6.1.5, 2.6.1.57
   2-Oxoglutarate + L-Tyrosine ⇌ 3-(4-Hydroxyphenyl)pyruvate + L-Glutamate  (unknownCompartment1)

Propanoate Metabolism
1. 2-methylcitrate synthase (MCITS), EC 2.3.3.5
   H2O + Propanoyl-CoA + Oxaloacetate → H+ + CoA + 2-Methylcitrate  (unknownCompartment1)
   Genes: VBICanLib130745_0262
2. 2-methylisocitrate dehydratase (MICITDr), EC 4.2.1.99
   H2O + Cis-2-Methylaconitate ⇌ Methylisocitrate  (unknownCompartment1)
   Genes: VBICanLib130745_0366

Glutamate metabolism
1. UDP-N-acetylmuramoyl-L-alanine synthetase (UAMAS), EC 6.3.2.8
   ATP + L-Alanine + UDP-N-acetylmuramate → H+ + ADP + Phosphate + UDP-N-acetylmuramoyl-L-alanine  (unknownCompartment1)
   Genes: VBICanLib130745_1047

Alternate Carbon Metabolism
1. Arabinose-5-phosphate isomerase (A5PISO), EC 5.3.1.13
   D-Ribulose 5-phosphate ⇌ D-Arabinose 5-phosphate  (unknownCompartment1)
   Genes: VBICanLib130745_1047
2. Mannose-6-phosphate isomerase (MAN6PI), EC 5.3.1.8
   D-Mannose 6-phosphate ⇌ D-Fructose 6-phosphate  (unknownCompartment1)
   Genes: VBICanLib130745_0077

Unassigned
1. Glutaredoxin reductase (GRXR), EC 1.8.4.2
   2 Reduced glutathione + Glutaredoxin (oxidized) → Oxidized glutathione + Glutaredoxin (reduced)  (unknownCompartment1)
   Genes: VBICanLib130745_0910
2. Superoxide dismutase (SPODM), EC 1.15.1.1
   2 H+ + 2 Superoxide anion → O2 + Hydrogen peroxide  (unknownCompartment1)
   Genes: VBICanLib130745_0917

Membrane Lipid Metabolism
1. Beta-ketoacyl-ACP synthase (2) (KAS15), EC 2.3.1.180
   H+ + Malonyl-[acyl-carrier protein] + Acetyl-CoA → CO2 + CoA + Acetoacetyl-ACP  (unknownCompartment1)
   Genes: VBICanLib130745_0720

Anaplerotic Reactions
1. Malic enzyme (NADP) (ME2), EC 1.1.1.40
   NADP+ + L-Malate → NADPH + CO2 + Pyruvate  (unknownCompartment1)
   Genes: VBICanLib130745_0297
2. Phosphoenolpyruvate carboxykinase (PPCK), EC 4.1.1.49
   ATP + Oxaloacetate → ADP + CO2 + Phosphoenolpyruvate  (unknownCompartment1)
   Genes: VBICanLib130745_0412

Folate Metabolism
1. Tetrahydrofolate aminomethyltransferase (THFAT), EC 2.1.2.10
   H2O + 5,10-Methenyltetrahydrofolate → H+ + 5-Formyltetrahydrofolate  (unknownCompartment1)
   Genes: VBICanLib130745_0253

Threonine and Lysine Metabolism
1. L-allo-Threonine Aldolase (THRA2)
   L-Allo-threonine → Acetaldehyde + Glycine  (unknownCompartment1)
   Genes: VBICanLib130745_0377

iron metabolism
1. Iron transporter (FEex)
   Iron (fe_e_u) ⇌ Iron (fe_p_u)  (unknownCompartment1)
   Genes: (VBICanLib130745_0850 and VBICanLib130745_0673) or VBICanLib130745_0850
2. Iron transporter (FEpp)
   Iron (fe_p_u) ⇌ Iron (fe_c_u)  (unknownCompartment1)
   Genes: VBICanLib130745_0673 and VBICanLib130745_0850

tRNA Charging
1. Seryl-tRNA synthetase (selenocystein) (SERTRS2), EC 6.1.1.11
   ATP + L-Serine + TRNA(SeCys) → AMP + Diphosphate + L-Seryl-tRNA(Sec)  (unknownCompartment1)
   Genes: VBICanLib130745_0564

tRNA charging
1. Tyrosyl-tRNA synthetase (TYRTRS), EC 6.1.1.1
   ATP + L-Tyrosine + TRNA(Tyr) → AMP + Diphosphate + L-Tyrosyl-tRNA(Tyr)  (unknownCompartment1)
   Genes: VBICanLib130745_0886